One subsystem of Path2Models BMID000000140962, a genome-scale metabolic model of Geobacter uraniireducens (strain Rf4): 1 reaction and 6 genes.
The model assigns no subsystems; reactions are grouped by the KEGG pathway of their KEGG reaction, so a group may be only a fragment of its pathway. Arrows are two-way because the pipeline did not curate directions.

1. (1S,2R)-1-C-(indol-3-yl)glycerol 3-phosphate D-glyceraldehyde-3-phosphate-lyase, EC 4.1.2.8, 4.2.1.20
   indole + D-glyceraldehyde 3-phosphate ⇌ (1S,2R)-1-C-(indol-3-yl)glycerol 3-phosphate(2-)  (intracellular)
   Genes: Gura_3280 or MetaCyc_GI6A_1756_MONOMER or MetaCyc_GI6A_2567_MONOMER or MetaCyc_GI6A_2570_MONOMER or MetaCyc_GI6A_3328_MONOMER or MetaCyc_GI6A_3336_MONOMER

Subsystem: Benzoxazinoid biosynthesis